Organism: Mus musculus
Category: Metabolic
Propagated by homology from PW017871

Summary
A triglyceride (TG, triacylglycerol, TAG, or triacylglyceride) is an ester derived from glycerol and three fatty acids. Triglycerides are the main constituents of body fat in humans and other animals, as well as vegetable fat. They are also present in the blood to enable the bidirectional transference of adipose fat and blood glucose from the liver, and are a major component of human skin oils (Wikipedia). De novo biosynthesis of triglycerides is also known as the phosphatidic acid pathway, and it is mainly associated with the liver and adipose tissue. All membrane-localized enzymes are coloured dark green in the image. First, dihydroxyacetone phosphate (or glycerone phosphate) from glycolysis is used by the cytosolic enzyme glycerol-3-phosphate dehydrogenase [NAD(+)] to synthesize sn-glycerol 3-phosphate. Second, the mitochondrial outer membrane enzyme glycerol-3-phosphate acyltransferase esterifies an acyl-group to the sn-1 position of sn-glycerol 3-phosphate to form 1-acyl-sn-glycerol 3-phosphate (lysophosphatidic acid or LPA). The next three steps are localized to the endoplasmic reticulum membrane. The enzyme 1-acyl-sn-glycerol-3-phosphate acyltransferase converts LPA into phosphatidic acid (1,2-diacyl-sn-glycerol 3-phosphate) by esterifying an acyl-group to the sn-2 position of the glycerol backbone. Next, magnesium-dependent phosphatidate phosphatase catalyzes the conversion of phosphatidic acid into diacylglycerol. Last, the enzyme diacylglycerol O-acyltransferase synthesizes triacylglycerol from diacylglycerol and a fatty acyl-CoA.

Reactions
1. NADH + Dihydroxyacetone phosphate + Hydrogen Ion => NAD + Glycerol 3-phosphate; catalysed by Glycerol-3-phosphate dehydrogenase [NAD(+)], cytoplasmic (Gpd1)
2. Pentadecanoyl-CoA + Glycerol 3-phosphate => Coenzyme A + LPA(15:0/0:0); catalysed by Glycerol-3-phosphate acyltransferase 1, mitochondrial (Gpam)
3. Transport: LPA(15:0/0:0) [Mitochondrial Outer Membrane] => LPA(15:0/0:0) [Endoplasmic Reticulum Membrane]
4. Palmityl-CoA + LPA(15:0/0:0) => Coenzyme A + PA(15:0/16:0); catalysed by 1-acyl-sn-glycerol-3-phosphate acyltransferase beta (Agpat2)
5. Water + PA(15:0/16:0) => DG(15:0/16:0/0:0) + Phosphate; catalysed by Phosphatidate phosphatase LPIN1 (Lpin1)
6. DG(15:0/16:0/0:0) + Eicosatetraenoyl-CoA => Coenzyme A + TG(15:0/16:0/20:4(8Z,11Z,14Z,17Z)); catalysed by Diacylglycerol O-acyltransferase 1 (Dgat1)

Linked pathways
Glycolysis via Dihydroxyacetone phosphate

Proteins
Diacylglycerol O-acyltransferase 1 (Dgat1, Q9Z2A7); Glycerol-3-phosphate acyltransferase 1, mitochondrial (Gpam, Q61586); Phosphatidate phosphatase LPIN1 (Lpin1, Q91ZP3); 1-acyl-sn-glycerol-3-phosphate acyltransferase beta (Agpat2, Q8K3K7); Glycerol-3-phosphate dehydrogenase [NAD(+)], cytoplasmic (Gpd1, P13707)

Metabolites
Coenzyme A; DG(15:0/16:0/0:0); Dihydroxyacetone phosphate; Eicosatetraenoyl-CoA; Glycerol 3-phosphate; Hydrogen Ion; LPA(15:0/0:0); NAD; NADH; PA(15:0/16:0); Palmityl-CoA; Pentadecanoyl-CoA; Phosphate; TG(15:0/16:0/20:4(8Z,11Z,14Z,17Z)); Water

References
PMID 8944226

Pathway: De Novo Triacylglycerol Biosynthesis TG(15:0/16:0/20:4(8Z,11Z,14Z,17Z)) (SMP0064786, PW065796)